# Cardiolipin Biosynthesis CL(18:0/22:5(7Z,10Z,13Z,16Z,19Z)/20:3(11Z,14Z,17Z)/20:3(11Z,14Z,17Z)) (SMP0213573)

Organism: Homo sapiens
Category: Metabolite Pathway / Metabolic

## Reactions among these elements
1. Dihydroxyacetone phosphate + NADH => Glycerol 3-phosphate + NAD; enzyme: Glycerol-3-phosphate dehydrogenase [NAD(+)], cytoplasmic (GPD1)
2. LysoPA(18:0/0:0) + Clupanodonoyl-CoA => PA(18:0/22:5(7Z,10Z,13Z,16Z,19Z)) + Coenzyme A; enzyme: 1-Acyl-sn-glycerol-3-phosphate acyltransferase epsilon (AGPAT5)
3. Cytidine triphosphate + PA(18:0/22:5(7Z,10Z,13Z,16Z,19Z)) => Pyrophosphate + CDP-DG(18:0/22:5(7Z,10Z,13Z,16Z,19Z)); enzyme: Phosphatidate cytidylyltransferase 2 (CDS2)
4. CDP-DG(18:0/22:5(7Z,10Z,13Z,16Z,19Z)) + Glycerol 3-phosphate => PGP(18:0/22:5(7Z,10Z,13Z,16Z,19Z)) + Cytidine monophosphate; enzyme: CDP-diacylglycerol--glycerol-3-phosphate 3-phosphatidyltransferase, mitochondrial (PGS1)

## Proteins
Glycerol-3-phosphate dehydrogenase [NAD(+)], cytoplasmic (GPD1, P21695); 1-Acyl-sn-glycerol-3-phosphate acyltransferase epsilon (AGPAT5, Q9NUQ2); Phosphatidate cytidylyltransferase 2 (CDS2, O95674); CDP-diacylglycerol--glycerol-3-phosphate 3-phosphatidyltransferase, mitochondrial (PGS1, Q32NB8); Phosphatidylglycerophosphatase and protein-tyrosine phosphatase 1 (PTPMT1, Q8WUK0); Cardiolipin synthase (CRLS1, Q9UJA2); Glycerol-3-phosphate acyltransferase

## Genes in the diagram
GPAM

## Metabolites
CDP-DG(18:0/22:5(7Z,10Z,13Z,16Z,19Z)); Clupanodonoyl-CoA; Coenzyme A; Cytidine monophosphate; Cytidine triphosphate; Dihydroxyacetone phosphate; Glycerol 3-phosphate; Heptadecanoyl-CoA; Hydrogen Ion; LysoPA(18:0/0:0); NAD; NADH; PA(18:0/22:5(7Z,10Z,13Z,16Z,19Z)); PG(16:0/16:0); PGP(18:0/22:5(7Z,10Z,13Z,16Z,19Z)); Phosphate; Pyrophosphate; Water

## Description
Cardiolipin (CL) is an important component of the inner mitochondrial membrane where it constitutes about 20% of the total lipid composition. It is essential for the optimal function of numerous enzymes that are involved in mitochondrial energy metabolism (Wikipedia). Cardiolipin biosynthesis occurs mainly in the mitochondria, but there also exists an alternative synthesis route for CDP-diacylglycerol that takes place in the endoplasmic reticulum. This second route may supplement this pathway. All membrane-localized enzymes are coloured dark green in the image. First, dihydroxyacetone phosphate (or glycerone phosphate) from glycolysis is used by the cytosolic enzyme glycerol-3-phosphate dehydrogenase [NAD(+)] to synthesize sn-glycerol 3-phosphate. Second, the mitochondrial outer membrane enzyme glycerol-3-phosphate acyltransferase esterifies an acyl-group to the sn-1 position of sn-glycerol 3-phosphate to form 1-acyl-sn-glycerol 3-phosphate (lysophosphatidic acid or LPA). Third, the enzyme 1-acyl-sn-glycerol-3-phosphate acyltransferase converts LPA into phosphatidic acid (PA or 1,2-diacyl-sn-glycerol 3-phosphate) by esterifying an acyl-group to the sn-2 position of the glycerol backbone. PA is then transferred to the inner mitochondrial membrane to continue cardiolipin synthesis. Fourth, magnesium-dependent phosphatidate cytidylyltransferase catalyzes the conversion of PA into CDP-diacylglycerol. Fifth, CDP-diacylglycerol--glycerol-3-phosphate 3-phosphatidyltransferase synthesizes phosphatidylglycerophosphate (PGP). Sixth, phosphatidylglycerophosphatase and protein-tyrosine phosphatase dephosphorylates PGP to form phosphatidylglycerol (PG). Last, cardiolipin synthase catalyzes the synthesis of cardiolipin by transferring a phosphatidyl group from a second CDP-diacylglycerol to PG. It requires a divalent metal cation cofactor.

## References
PMID 16678169, PMID 21173190, PMID 22409430, PMID 16460752, PMID 24549054, PMID 7772607, PMID 14702039, PMID 17974005